Glycolysis/gluconeogenesis in Listeria monocytogenes ATCC 19115
Subsystem of Listeria_monocytogenes_4b_F2365 (opencobra/cobratoolbox), a genome-scale metabolic model of Listeria monocytogenes ATCC 19115. It holds 30 reactions and 37 genes.

reaction | equation | compartment | EC | gene rule | PMID
6-phospho-beta-glucosidase | Water + Salicin 6-phosphate => 2-(Hydroxymethyl)phenol + D-Glucose 6-phosphate | cytosol | 3.2.1.86 | 265669.14.peg.546 or 265669.14.peg.22 or 265669.14.peg.292 or 265669.14.peg.933 or 265669.14.peg.2740 or 265669.14.peg.277 or 265669.14.peg.560 or 265669.14.peg.336 or 265669.14.peg.2750 | -
alpha-D-Glucose 6-phosphate ketol-isomerase | D-Glucose 6-phosphate <=> beta-D-glucose 6-phosphate | cytosol | 5.1.3.15, 5.3.1.9 | 265669.14.peg.2328 | -
beta-D-Glucose 6-phosphate ketol-isomerase | beta-D-glucose 6-phosphate <=> D-Fructose 6-phosphate | cytosol | 5.3.1.9 | 265669.14.peg.2328 | -
phosphofructokinase | ATP + D-Fructose 6-phosphate => proton + ADP + D-Fructose 1,6-bisphosphate | cytosol | 2.7.1.11 | 265669.14.peg.1582 | -
fructose-bisphosphate aldolase | D-Fructose 1,6-bisphosphate <=> Dihydroxyacetone phosphate + Glyceraldehyde 3-phosphate | cytosol | 4.1.2.13 | 265669.14.peg.2152 or 265669.14.peg.2518 | -
triose-phosphate isomerase | Dihydroxyacetone phosphate <=> Glyceraldehyde 3-phosphate | cytosol | 5.3.1.1 | 265669.14.peg.2419 or 265669.14.peg.364 | -
glyceraldehyde-3-phosphate dehydrogenase | hydrogenphosphate + Nicotinamide adenine dinucleotide + Glyceraldehyde 3-phosphate <=> proton + Nicotinamide adenine dinucleotide - reduced + 3-Phospho-D-glyceroyl phosphate | cytosol | 1.2.1.12, 1.2.1.59 | 265669.14.peg.2421 | -
phosphoglycerate kinase | ATP + 3-Phospho-D-glycerate <=> ADP + 3-Phospho-D-glyceroyl phosphate | cytosol | 2.7.2.3 | 265669.14.peg.2420 | -
fructose-bisphosphatase | Water + D-Fructose 1,6-bisphosphate => hydrogenphosphate + D-Fructose 6-phosphate | cytosol | 3.1.3.11 | 265669.14.peg.843 | -
glucose-6-phosphate isomerase | D-Glucose 6-phosphate <=> D-Fructose 6-phosphate | cytosol | 5.3.1.9 | 265669.14.peg.2328 | -
phosphoglucomutase | beta D-Glucose 1-phosphate <=> beta-D-glucose 6-phosphate | cytosol | - | 265669.14.peg.2811 | -
phosphoglucomutase | D-Glucose 1-phosphate <=> D-Glucose 6-phosphate | cytosol | 5.4.2.2, 5.4.2.5, 5.4.2.8 | - | -
Salicin 6 phosphate glucohydrolase | Water + Salicin 6-phosphate => 2-(Hydroxymethyl)phenol + beta-D-glucose 6-phosphate | cytosol | - | 265669.14.peg.546 or 265669.14.peg.22 or 265669.14.peg.292 or 265669.14.peg.933 or 265669.14.peg.2740 or 265669.14.peg.277 or 265669.14.peg.560 or 265669.14.peg.336 or 265669.14.peg.2750 | -
Arbutin 6-phosphate glucohydrolase | Water + Arbutin 6-phosphate => D-Glucose 6-phosphate + Hydroquinone | cytosol | 3.2.1.86 | 265669.14.peg.546 or 265669.14.peg.22 or 265669.14.peg.292 or 265669.14.peg.933 or 265669.14.peg.2740 or 265669.14.peg.277 or 265669.14.peg.560 or 265669.14.peg.336 or 265669.14.peg.2750 | -
Arbutin 6-phosphate glucohydrolase | Water + Arbutin 6-phosphate => beta-D-glucose 6-phosphate + Hydroquinone | cytosol | - | 265669.14.peg.546 or 265669.14.peg.22 or 265669.14.peg.292 or 265669.14.peg.933 or 265669.14.peg.2740 or 265669.14.peg.277 or 265669.14.peg.560 or 265669.14.peg.336 or 265669.14.peg.2750 | -
alcohol dehydrogenase (ethanol) | Nicotinamide adenine dinucleotide + ethanol <=> proton + acetaldehyde + Nicotinamide adenine dinucleotide - reduced | cytosol | 1.1.1.1, 1.1.1.71 | 265669.14.peg.786 or 265669.14.peg.1644 or 265669.14.peg.1175 | -
6-phospho-beta-glucosidase | Water + 6-Phospho-beta-D-glucosyl-(1,4)-D-glucose => D-Glucose 6-phosphate + D-glucose | cytosol | - | 265669.14.peg.546 or 265669.14.peg.22 or 265669.14.peg.292 or 265669.14.peg.933 or 265669.14.peg.2740 or 265669.14.peg.277 or 265669.14.peg.560 or 265669.14.peg.336 or 265669.14.peg.2750 | -
aldose 1-epimerase (glucose), reversible | beta D-glucose <=> D-glucose | cytosol | - | 265669.14.peg.2438 | -
hexokinase (D-glucose:ATP) | ATP + D-glucose => proton + D-Glucose 6-phosphate + ADP | cytosol | 2.7.1.1, 2.7.1.2 | 265669.14.peg.1349 | -
enolase | D-Glycerate 2-phosphate <=> Water + Phosphoenolpyruvate | cytosol | 4.2.1.11 | 265669.14.peg.2417 | -
pyruvate kinase | proton + Phosphoenolpyruvate + ADP => ATP + pyruvate | cytosol | 2.7.1.40 | 265669.14.peg.1581 | -
L-lactate dehydrogenase | Nicotinamide adenine dinucleotide + (S)-lactate <=> proton + Nicotinamide adenine dinucleotide - reduced + pyruvate | cytosol | 1.1.1.27 | 265669.14.peg.1545 or 265669.14.peg.1678 or 265669.14.peg.222 | -
pyruvate dehydrogenase (lipoamide) | proton + pyruvate + lipoamide => carbon dioxide + S-Acetyldihydrolipoamide | cytosol | 1.2.4.1 | - | -
pyruvate dehydrogenase (dihydrolipoamide) reversible | Coenzyme A + S-Acetyldihydrolipoamide <=> dihydrolipoamide + Acetyl-CoA | cytosol | 2.3.1.12, 2.3.1.168 | 265669.14.peg.1072 | -
pyruvate dehydrogenase (dihydrolipoamide dehydrogenase) | dihydrolipoamide + Nicotinamide adenine dinucleotide => proton + Nicotinamide adenine dinucleotide - reduced + lipoamide | cytosol | - | 265669.14.peg.1381 or 265669.14.peg.1073 | -
Pyruvate,phosphate dikinase. | hydrogenphosphate + ATP + pyruvate => proton + AMP + Diphosphate + Phosphoenolpyruvate | cytosol | 2.7.9.1 | 265669.14.peg.1881 | -
fructose-1-phosphate kinase | ATP + D-Fructose 1-phosphate => proton + ADP + D-Fructose 1,6-bisphosphate | cytosol | 2.7.1.56 | 265669.14.peg.2111 or 265669.14.peg.2296 | -
ATPD-glucose 6-phosphotransferase | ATP + beta D-glucose => proton + beta-D-glucose 6-phosphate + ADP | cytosol | - | 265669.14.peg.1349 | -
Phosphofructokinase | ATP + D-Tagatose 6-phosphate => proton + ADP + D-Tagatose 1,6-biphosphate | cytosol | 2.7.1.11, 2.7.1.144, 2.7.1.56 | 265669.14.peg.1582 or (265669.14.peg.2111 and (265669.14.peg.2111 or 265669.14.peg.2296)) | -
phosphoglycerate mutase | D-Glycerate 2-phosphate <=> 3-Phospho-D-glycerate | cytosol | 5.4.2.1, 5.4.2.11, 5.4.2.12 | 265669.14.peg.2227 or 265669.14.peg.2418 | -

Genes: 265669.14.peg.546, 265669.14.peg.22, 265669.14.peg.292, 265669.14.peg.933, 265669.14.peg.2740, 265669.14.peg.277, 265669.14.peg.560, 265669.14.peg.336, 265669.14.peg.2750, 265669.14.peg.786, 265669.14.peg.1644, 265669.14.peg.1175, 265669.14.peg.2417, 265669.14.peg.2152, 265669.14.peg.2518, 265669.14.peg.843, 265669.14.peg.2111, 265669.14.peg.2296, 265669.14.peg.2328, 265669.14.peg.2438, 265669.14.peg.2421, 265669.14.peg.1349, 265669.14.peg.1545, 265669.14.peg.1678, 265669.14.peg.222, 265669.14.peg.1072, 265669.14.peg.1381, 265669.14.peg.1073, 265669.14.peg.1582, 265669.14.peg.2420, 265669.14.peg.2227, 265669.14.peg.2418, 265669.14.peg.2811, 265669.14.peg.1881, 265669.14.peg.1581, 265669.14.peg.2419, 265669.14.peg.364